One subsystem of Path2Models BMID000000140948, a genome-scale metabolic model of Bifidobacterium longum (strain DJO10A): 7 reactions and 6 genes.
The model assigns no subsystems; reactions are grouped by the KEGG pathway of their KEGG reaction, so a group may be only a fragment of its pathway. Arrows are two-way because the pipeline did not curate directions.

- (6R)-5,10-methylenetetrahydrofolate + H2O + glycine <=> L-serine + (6S)-5,6,7,8-tetrahydrofolate in the intracellular. 5,10-Methylenetetrahydrofolate:glycine hydroxymethyltransferase (EC 2.1.2.1), encoded by BLD_0785 or MetaCyc_GJB4_813_MONOMER or MetaCyc_GJB4_886_MONOMER.
- H2O + linamarin <=> beta-D-glucose + 2-hydroxy-2-methylpropanenitrile in the intracellular. RXN-5341.c (EC 3.2.1.21), encoded by BLD_1934 or BLD_1945.
- beta-D-glucose + (2R)-2-hydroxy-2-methylbutanenitrile <=> lotaustralin + H2O in the intracellular. RXN-9674.c (EC 3.2.1.21), encoded by BLD_1934 or BLD_1945.
- H2O + dhurrin <=> beta-D-glucose + (S)-4-hydroxymandelonitrile in the intracellular. RXN-9588.c (EC 3.2.1.-, 3.2.1.21), encoded by BLD_1934 or BLD_1945.
- H2O + (R)-amygdalin <=> (R)-prunasin + D-glucopyranose in the intracellular. amygdalin beta-glucosidase (EC 3.2.1.117, 3.2.1.21), encoded by BLD_1934 or BLD_1945.
- H2O + (R)-prunasin <=> mandelonitrile + D-glucopyranose in the intracellular. (R)-Prunasin beta-D-glucohydrolase (EC 3.2.1.118, 3.2.1.21), encoded by BLD_1934 or BLD_1945.
- NH4(+) + L-aspartate(1-) <=> L-asparagine zwitterion + H2O in the intracellular. L-Asparagine amidohydrolase (EC 3.5.1.1, 3.5.1.38, 3.5.5.4), encoded by MetaCyc_GJB4_930_MONOMER.

Genes: BLD_0785, MetaCyc_GJB4_813_MONOMER, MetaCyc_GJB4_886_MONOMER, BLD_1934, BLD_1945, MetaCyc_GJB4_930_MONOMER

Subsystem: Cyanoamino acid metabolism